Histidine metabolism in Clostridium difficile CD196
Subsystem of AGORA2 Clostridium difficile CD196, a genome-scale metabolic model of Clostridium difficile CD196, version 2.01. It holds 12 reactions and 11 genes.

- ATP + 5-Phospho-alpha-D-ribose 1-diphosphate -> Diphosphate + 1-(5-Phosphoribosyl)-ATP in the cytosol. ATP phosphoribosyltransferase (EC 2.4.2.17), encoded by 645462.3.1473_2.peg.
- H2O + 1-(5-Phosphoribosyl)-ATP -> H+ + Diphosphate + 1-(5-Phosphoribosyl)-AMP in the cytosol. phosphoribosyl-ATP pyrophosphatase (EC 3.6.1.31), encoded by 645462.3.1480_5_4.peg.
- H2O + 1-(5-Phosphoribosyl)-AMP -> 1-(5-Phosphoribosyl)-5-[(5-phosphoribosylamino)methylideneamino]imidazole-4-carboxamide in the cytosol. phosphoribosyl-AMP cyclohydrolase (EC 3.5.4.19), encoded by 645462.3.1480_5_4.peg.
- 1-(5-Phosphoribosyl)-5-[(5-phosphoribosylamino)methylideneamino]imidazole-4-carboxamide <-> 5-[(5-phospho-1-deoxyribulos-1-ylamino)methylideneamino]-1-(5-phosphoribosyl)imidazole-4-carboxamide in the cytosol. 1-(5-phosphoribosyl)-5-[(5-phosphoribosylamino)methylideneamino)imidazole-4-carboxamide isomerase (EC 5.3.1.16), encoded by 645462.3.1478_6.peg.
- L-glutamine + 5-[(5-phospho-1-deoxyribulos-1-ylamino)methylideneamino]-1-(5-phosphoribosyl)imidazole-4-carboxamide -> 5-Amino-1-(5-Phospho-D-ribosyl)imidazole-4-carboxamide + D-erythro-1-(Imidazol-4-yl)glycerol 3-phosphate + L-glutamate + H+ in the cytosol. Imidazole-glycerol-3-phosphate synthase (EC 2.4.2.-), encoded by 645462.3.1477_7.peg.
- D-erythro-1-(Imidazol-4-yl)glycerol 3-phosphate -> H2O + 3-(Imidazol-4-yl)-2-oxopropyl phosphate in the cytosol. imidazoleglycerol-phosphate dehydratase (EC 4.2.1.19), encoded by 645462.3.1476_8.peg.
- 2-Oxoglutarate + L-Histidinol phosphate <-> L-glutamate + 3-(Imidazol-4-yl)-2-oxopropyl phosphate in the cytosol. Histidinol-phosphate aminotransferase (EC 2.6.1.9), encoded by 645462.3.1475_9.peg.
- H2O + L-Histidinol phosphate -> L-Histidinol + phosphate in the cytosol. histidinol-phosphatase (EC 3.1.3.15), encoded by 645462.3.2157_11.peg or 645462.3.717_11.peg.
- H2O + L-Histidinol + 2 NAD+ -> 3 H+ + L-histidine + 2 NADH in the cytosol. histidinol dehydrogenase (EC 1.1.1.23), encoded by 645462.3.1578_15.peg.
- L-Histidinol + NAD+ <-> H+ + L-Histidinal + NADH in the cytosol. L-histidinol:NAD+ oxidoreductase, encoded by 645462.11.peg.1593.
- H2O + L-Histidinal + NAD+ -> 2 H+ + L-histidine + NADH in the cytosol. L-histidinal:NAD+ oxidoreductase, encoded by 645462.11.peg.1593.
- H2O + imidazole-4-acetaldehyde + NAD+ -> 2 H+ + imidazol-4-ylacetate + NADH in the cytosol. Imidazole Acetaldeyde Dehydrogenase (EC 1.2.1.3), encoded by 645462.11.peg.2199.